photoautotrophy (WiFuchs/cvmax), a genome-scale metabolic model of an organism or community that the file does not name: subsystems with one or two reactions
The model file names no subsystems; reactions are grouped by the subsystem or pathway that their identifiers have in BiGG, VMH, KEGG or MetaCyc, so a group may be only a fragment of its pathway.

NO3 transport
1. nitrate transport, extracellular
   Nitrate [extracellular] ⇌ Nitrate [cytoplasm]
   Genes: maker_Scaffold_390-augustus-gene-0.114

Inorganic Ion Transport and Metabolism
1. Selenite transport via diffusion, cytosol
   Selenite [extracellular] ⇌ Selenite [cytoplasm]
2. presqualene-diphosphate synthase, EC 2.5.1.103, 2.5.1.21, 2.5.1.96
   2 trans,trans-Farnesyl diphosphate → Diphosphate + Presqualene diphosphate  (cytoplasm)
   Genes: maker_Scaffold_1166-augustus-gene-0.31

Transport, Glycosomal
1. 3-Phospho-D-glycerate transport, glycosome to cytosol
   3-Phospho-D-glycerate [glyoxysome] ⇌ 3-Phospho-D-glycerate [cytoplasm]
2. phosphate peroxisomal transport via proton symport
   H+ [cytoplasm] + Phosphate [cytoplasm] ⇌ H+ [glyoxysome] + Phosphate [glyoxysome]
   Genes: maker_Scaffold_708-augustus-gene-0.102 or genemark_Scaffold_132-abinit-gene-0.10 or maker_Scaffold_210-snap-gene-0.15

Aminobenzoate degradation
1. alanine aminotransferase, mitochondrial
   2-Oxoglutarate + L-Alanine ⇌ L-Glutamate + Pyruvate  (mitochondrion)
   Genes: maker_Scaffold_234-augustus-gene-0.195

Alanine and Aspartate Metabolism
1. alanine---tRNA ligase, EC 6.1.1.7
   L-Alanine + ATP + tRNA(Ala) → L-Alanyl-tRNA(Ala) + AMP + 2 H+ + Diphosphate  (mitochondrion)
2. L-aspartate oxidase, mitochondria, EC 1.4.3.16, 1.4.3.2
   L-Aspartate + H2O + O2 → Hydrogen peroxide + Ammonium + Oxaloacetate  (mitochondrion)
   Genes: maker_Scaffold_1512-augustus-gene-0.87

Alanine and aspartate metabolism;Glycine, serine and threonine metabolism
1. aspartate aminotransferase, chloroplast, EC 2.6.1.1
   2-Oxoglutarate + L-Aspartate ⇌ L-Glutamate + Oxaloacetate  (chloroplast)
   Genes: maker_Scaffold_1084-augustus-gene-0.39

Alanine and aspartate metabolism;Nitrogen metabolism
1. asparaginase, EC 3.5.1.1, 3.5.1.38, 3.5.5.4
   L-Asparagine + H+ + H2O → L-Aspartate + Ammonium  (glyoxysome)
   Genes: maker_Scaffold_459-snap-gene-0.212

Aminosugar metabolism
1. acetyl-CoA:D-glucosamine-6-phosphate N-acetyltransferase
   Acetyl-CoA + D-Glucosamine 6-phosphate → N-Acetyl-D-glucosamine 6-phosphate + Coenzyme A + H+  (cytoplasm)
   Genes: maker_Scaffold_33-augustus-gene-0.118

Aminosugars metabolism
1. N-Acetyl-D-glucosamine 1-phosphate 1,6-phosphomutase, EC 5.4.2.3
   N-Acetyl-D-glucosamine 6-phosphate ⇌ N-Acetyl-D-glucosamine 1-phosphate  (cytoplasm)
   Genes: maker_Scaffold_1137-augustus-gene-0.117

Urea cycle and metabolism of amino groups
1. alpha-Aminobutyryl histidine hydrolase, EC 3.4.13.18, 3.4.13.20, 3.4.13.3
   4-Aminobutanoate + L-Histidine → H2O + Homocarnosine  (cytoplasm)
   Genes: maker_Scaffold_20-augustus-gene-0.58

Ascorbate and aldarate metabolism
1. L-ascorbate:oxygen oxidoreductase, EC 1.10.3.3
   2 Ascorbate + O2 → 2 Dehydroascorbate + 2 H2O  (thylakoid)
   Genes: maker_Scaffold_1851-snap-gene-0.13
2. glutathione:dehydroascorbate oxidoreductase, EC 1.8.5.1
   Dehydroascorbate + 2 Reduced glutathione → Ascorbate + Oxidized glutathione  (thylakoid)
   Genes: maker_Scaffold_485-augustus-gene-0.116

Sterol Metabolism
1. delta8,24-cholestadien-3beta-ol delta7-delta8-isomerase, EC 5.3.3.5
   Zymosterol → 5alpha-Cholesta-7,24-dien-3beta-ol  (cytoplasm)
   Genes: maker_Scaffold_459-snap-gene-0.192 or augustus_masked_Scaffold_234-abinit-gene-0.31

Fatty acid synthesis
1. trans-2-enoyl-CoA reductase (18:0) (NADPH), EC 1.3.1, 1.3.1.38, 1.3.1.93
   H+ + Nicotinamide adenine dinucleotide phosphate - reduced + (2E)-Octadecenoyl-CoA → Nicotinamide adenine dinucleotide phosphate + Stearoyl-CoA (n-C18:0CoA)  (cytoplasm)
   Genes: maker_Scaffold_208-augustus-gene-0.138

Calvin cycle/Pentose phosphate pathway
1. phosphoribulokinase, EC 2.7.1.19
   ATP + D-Ribulose 5-phosphate → ADP + H+ + D-Ribulose 1,5-bisphosphate  (chloroplast)
   Genes: maker_Scaffold_1221-augustus-gene-0.35

Cysteine metabolism;Sulfur metabolism
1. serine O-acetyltransferase, EC 2.3.1.30
   Acetyl-CoA + L-Serine → O-Acetyl-L-serine + Coenzyme A  (chloroplast)
   Genes: maker_Scaffold_1599-augustus-gene-0.12 or maker_Scaffold_234-augustus-gene-0.185
2. serine O-acetyltransferase, mitochondria, EC 2.3.1.30
   Acetyl-CoA + L-Serine → O-Acetyl-L-serine + Coenzyme A  (mitochondrion)
   Genes: maker_Scaffold_1599-augustus-gene-0.12 or maker_Scaffold_234-augustus-gene-0.185

Fatty acid activation
1. Palmitate:CoA ligase (AMP-forming), EC 6.2.1.3
   ATP + Coenzyme A + Hexadecanoate (n-C16:0) → AMP + Palmitoyl-CoA (n-C16:0CoA) + Diphosphate  (cytoplasm)
   Genes: augustus_masked_Scaffold_1561-abinit-gene-0.1 or maker_Scaffold_1111-augustus-gene-0.38 or maker_Scaffold_255-augustus-gene-0.122
2. long-chain acyl-CoA synthetase (18:0), EC 6.2.1.3
   ATP + Coenzyme A + octadecanoate (n-C18:0) → AMP + octadecanoyl-coa + Diphosphate  (cytoplasm)
   Genes: genemark_Scaffold_2156-abinit-gene-0.5 or maker_Scaffold_1111-augustus-gene-0.38 or augustus_masked_Scaffold_1561-abinit-gene-0.1 or maker_Scaffold_255-augustus-gene-0.122

Glutamate metabolism;Glutathione metabolism
1. glutamate---cysteine ligase, EC 6.3.2.2
   ATP + L-Cysteine + L-Glutamate → ADP + gamma-L-Glutamyl-L-cysteine + H+ + Phosphate  (chloroplast)
   Genes: maker_Scaffold_2346-augustus-gene-0.12

Glutamate metabolism;Nitrogen metabolism;Arginine and proline metabolism
1. glutamate dehydrogenase, EC 1.4.1.2, 1.4.1.3, 1.4.1.4
   L-Glutamate + H2O + Nicotinamide adenine dinucleotide → 2-Oxoglutarate + H+ + Nicotinamide adenine dinucleotide - reduced + Ammonium  (chloroplast)
   Genes: maker_Scaffold_102-augustus-gene-0.30

Glycine, serine and threonine metabolism;Lysine biosynthesis
1. aspartate-semialdehyde dehydrogenase, EC 1.2.1.11
   4-Phospho-L-aspartate + H+ + Nicotinamide adenine dinucleotide phosphate - reduced → L-Aspartate 4-semialdehyde + Nicotinamide adenine dinucleotide phosphate + Phosphate  (chloroplast)
2. homoserine dehydrogenase, EC 1.1.1.3
   L-Aspartate 4-semialdehyde + H+ + Nicotinamide adenine dinucleotide phosphate - reduced → L-Homoserine + Nicotinamide adenine dinucleotide phosphate  (chloroplast)
   Genes: maker_Scaffold_843-augustus-gene-0.114

Glycolysis / Gluconeogenesis;Alanine and aspartate metabolism;Glycine, serine and threonine metabolism
1. dihydrolipoamide dehydrogenase (E3), chloroplast, EC 1.8.1, 1.8.1.4
   Dihydrolipoamide + Nicotinamide adenine dinucleotide ⇌ H+ + Lipoamide + Nicotinamide adenine dinucleotide - reduced  (chloroplast)
   Genes: maker_Scaffold_69-snap-gene-0.89

Glycolysis / Gluconeogenesis;Pyruvate metabolism
1. Pyruvate decarboxylase, chloroplast, EC 4.1.1.1
   2-(alpha-Hydroxyethyl)thiamine diphosphate → Acetaldehyde + Thiamine diphosphate  (chloroplast)
   Genes: maker_Scaffold_1070-snap-gene-0.70
2. Pyruvate decarboxylase, EC 4.1.1.1
   2-(alpha-Hydroxyethyl)thiamine diphosphate → Acetaldehyde + Thiamine diphosphate  (mitochondrion)
   Genes: maker_Scaffold_1070-snap-gene-0.70

Tryptophan metabolism
1. Arylformamidase, EC 3.5.1.9
   H2O + L-Formylkynurenine → Formate + H+ + L-Kynurenine  (cytoplasm)
   Genes: maker_Scaffold_382-snap-gene-0.58

Glyoxylate metabolism;Pyruvate metabolism
1. malate synthase, chloroplast, EC 2.3.3.9
   Acetyl-CoA + Glyoxylate + H2O → Coenzyme A + H+ + L-Malate  (chloroplast)
2. malate synthase, mitochondrial, EC 2.3.3.9
   Acetyl-CoA + Glyoxylate + H2O → Coenzyme A + H+ + L-Malate  (mitochondrion)

High-mannose type N-glycan biosynthesis
1. mannosyl-oligosaccharide 1,2-alpha-mannosidase (asnglcnacglcnacman(man(manman)man)manmanman)
   Asn(-b1)GlcNAc(4-b1)GlcNAc(4-b1)Man[(6-a1)Man[(6-a1)Man(2-a1)Man](3-a1)Man(2-a1)Man](3-a1)Man(2-a1)Man(2-a1)Man + H2O → Asn(-b1)GlcNAc(4-b1)GlcNAc(4-b1)Man[(6-a1)Man[(6-a1)Man(2-a1)Man](3-a1)Man](3-a1)Man(2-a1)Man(2-a1)Man + D-Mannose  (cytoplasm)

Linoleic acid metabolism
1. linoleate 13-lipoxygenase, EC 1.13.11.12, 1.13.11.33
   linoleic acid (all cis C18:2) n-6 + O2 → (9Z,11E)-(13S)-13-Hydroperoxyoctadeca-9,11-dienoic acid  (cytoplasm)
   Genes: GL433835.1.92
2. linoleoyl-CoA delta6-desaturase
   H+ + linoleic acid (all cis C18:2) n-6 + Nicotinamide adenine dinucleotide - reduced + O2 → 2 H2O + gamma-linolenic acid + Nicotinamide adenine dinucleotide  (cytoplasm)
   Genes: maker_Scaffold_1346-augustus-gene-0.80 or maker_Scaffold_978-augustus-gene-0.11

Lysine metabolism
1. LL-diaminopimelate aminotransferase
   L-Glutamate + H+ + H2O + 2,3,4,5-Tetrahydrodipicolinate ⇌ LL-2,6-Diaminoheptanedioate + 2-Oxoglutarate  (cytoplasm)
   Genes: maker_Scaffold_2104-augustus-gene-0.15

Tetrahydrobiopterin
1. dihydrodipicolinate reductase, EC 1.5.1.34
   2,3-Dihydrodipicolinate + H+ + Nicotinamide adenine dinucleotide phosphate - reduced → Nicotinamide adenine dinucleotide phosphate + 2,3,4,5-Tetrahydrodipicolinate  (cytoplasm)
   Genes: maker_Scaffold_3-augustus-gene-0.186

Methane metabolism
1. carbon-monoxide:acceptor oxidoreductase
   Carbon monoxide + Flavin adenine dinucleotide oxidized + H2O ⇌ CO2 + Flavin adenine dinucleotide reduced  (cytoplasm)

Methionine and cysteine metabolism
1. acireductone dioxygenase, EC 1.13.11.54
   1,2-Dihydroxy-5-(methylthio)pent-1-en-3-one + O2 → 2-Keto-4-methylthiobutyric acid + Formate + H+  (cytoplasm)
   Genes: maker_Scaffold_1114-augustus-gene-0.43

Methionine metabolism;Urea cycle and metabolism of amino groups
1. S-adenosylmethioninamine:putrescine 3-aminopropyltransferase, mitochondria, EC 2.5.1.16
   S-Adenosylmethioninamine + Putrescine → 5-Methylthioadenosine + H+ + Spermidine  (mitochondrion)
   Genes: maker_Scaffold_369-snap-gene-0.129

Nucleotide interconversion
1. deamino-NAD+ nucleotidohydrolase
   Deamino-NAD+ + H2O → AMP + 2 H+ + Nicotinate D-ribonucleotide  (cytoplasm)
   Genes: maker_Scaffold_532-augustus-gene-0.57

Nitrogen metabolism;Histidine metabolism
1. 4-oxoglutaramate generation (non-enzymatic)
   4-Imidazolone-5-propanoate + H+ + 2 H2O + 0.5 O2 → 4-oxoglutaramate + Formate + Ammonium  (cytoplasm)
2. Hydrolysis (non-enzymatic)
   4-oxoglutaramate + H2O → 2-Oxoglutarate + Ammonium  (cytoplasm)

Amino acid metabolism: Proline and Arginine metabolism
1. prolyl 4-hydroxylase, EC 1.14.11, 1.14.11.2
   2-Oxoglutarate + O2 + L-Proline → trans-4-Hydroxy-L-proline (protein-linked) + CO2 + Succinate  (cytoplasm)
   Genes: genemark_Scaffold_1323-abinit-gene-0.14 or genemark_Scaffold_1526-abinit-gene-0.22 or genemark_Scaffold_313-abinit-gene-0.13 or genemark_Scaffold_41-abinit-gene-0.38 or maker_Scaffold_1323-snap-gene-0.54

Cofactor and Prosthetic Group Biosynthesis, Pantothenate and CoA Biosynthesis
1. ATP:pantetheine-4'-phosphate adenylyltransferase, EC 2.7.7.3
   ATP + 2 H+ + Pantetheine 4'-phosphate ⇌ Dephospho-CoA + Diphosphate  (cytoplasm)
   Genes: maker_Scaffold_62-snap-gene-0.86

Heme Degradation
1. biliverdin reductase (nad(p)h), EC 1.3.1.24
   Biliverdin + H+ + Nicotinamide adenine dinucleotide phosphate - reduced → Bilirubin + Nicotinamide adenine dinucleotide phosphate  (chloroplast)

Nucleotides
1. IDP-apyrase, EC 3.6.1.5, 3.6.1.6, 3.6.1.64
   H2O + IDP → H+ + IMP + Phosphate  (cytoplasm)
   Genes: genemark_Scaffold_651-abinit-gene-0.33
2. 3'-Phospho-5'-adenylyl sulfate 3'-phosphohydrolase, EC 3.1.3.7
   H2O + 3'-Phosphoadenylyl sulfate → Adenosine 5'-phosphosulfate + Phosphate  (cytoplasm)
   Genes: genemark_Scaffold_588-abinit-gene-0.8 or maker_Scaffold_588-augustus-gene-0.31

Purine metabolism (De novo)
1. phosphoribosylamine---glycine ligase, EC 6.3.4.13
   ATP + Glycine + 5-Phospho-beta-D-ribosylamine → ADP + N1-(5-Phospho-D-ribosyl)glycinamide + 2 H+ + Phosphate  (cytoplasm)
2. phosphoribosylformylglycinamidine cyclo-ligase, EC 6.3.3.1
   ATP + 2-(Formamido)-N1-(5-phospho-D-ribosyl)acetamidine → ADP + 5-amino-1-(5-phospho-D-ribosyl)imidazole + Phosphate  (cytoplasm)
   Genes: maker_Scaffold_766-augustus-gene-0.39

Methylglyoxal Metabolism
1. Lactoylglutathione lyase, EC 4.4.1.5
   Reduced glutathione + Methylglyoxal → (R)-S-Lactoylglutathione  (cytoplasm)
   Genes: maker_Scaffold_141-snap-gene-0.167

Pyruvate metabolism;CO2 fixation
1. pyruvate synthase, EC 1.2.7.1, 1.2.7.11
   Coenzyme A + 2 Oxidized ferredoxin + Pyruvate → Acetyl-CoA + CO2 + 2 Reduced ferredoxin + H+  (chloroplast)

Cofactor biosynthesis: Riboflavin biosynthesis
1. ATP:FMN adenylyltransferase, EC 2.7.7.2
   ATP + FMN + 2 H+ → Flavin adenine dinucleotide oxidized + Diphosphate  (cytoplasm)
   Genes: maker_Scaffold_374-augustus-gene-0.166

Glycogen and sucrose metabolism
1. sucrose-phosphate phosphatase, EC 3.1.3.24
   H2O + sucrose-6-phosphate → Phosphate + Sucrose  (cytoplasm)
   Genes: maker_Scaffold_318-augustus-gene-0.34

TCA cycle
1. Aconitate hydratase, glyoxysome, EC 4.2.1.3
   Citrate ⇌ Isocitrate  (glyoxysome)
   Genes: genemark_Scaffold_2059-abinit-gene-0.4 or augustus_masked_Scaffold_2192-abinit-gene-0.4
2. 2-oxoglutarate dehydrogenase E2 component, EC 2.3.1.61
   Coenzyme A + H+ + S-Succinyldihydrolipoamide ⇌ Dihydrolipoamide + Succinyl-CoA  (mitochondrion)
   Genes: maker_Scaffold_463-augustus-gene-0.102

TCA cycle;Carbon fixation;CO2 fixation
1. malate dehydrogenase, chloroplast, EC 1.1.1.299, 1.1.1.37
   H+ + Nicotinamide adenine dinucleotide - reduced + Oxaloacetate → L-Malate + Nicotinamide adenine dinucleotide  (chloroplast)
   Genes: maker_Scaffold_895-snap-gene-0.40

TCA cycle;CO2 fixation
1. Isocitrate dehydrogenase (NADP+), reversible, EC 1.1.1.42
   Isocitrate + Nicotinamide adenine dinucleotide phosphate ⇌ 2-Oxoglutarate + CO2 + Nicotinamide adenine dinucleotide phosphate - reduced  (chloroplast)
   Genes: maker_Scaffold_126-snap-gene-0.176
2. succinyl-CoA ligase (ADP-forming), EC 6.2.1.5
   ATP + Coenzyme A + H+ + Succinate → ADP + Phosphate + Succinyl-CoA  (mitochondrion)
   Genes: maker_Scaffold_498-augustus-gene-0.16 and genemark_Scaffold_129-abinit-gene-0.9

TCA cycle;Pyruvate metabolism;Carbon fixation
1. phosphoenolpyruvate carboxykinase, mitochondria, EC 4.1.1.49
   ATP + Oxaloacetate → ADP + CO2 + Phosphoenolpyruvate  (mitochondrion)
   Genes: maker_Scaffold_1178-augustus-gene-0.46 or maker_Scaffold_1214-augustus-gene-0.70

Tyrosine metabolism
1. 3-(4-Hydroxyphenyl)pyruvate keto-enol-isomerase, EC 5.3.2.1, 5.3.2.6
   3-(4-Hydroxyphenyl)pyruvate ⇌ 2-Hydroxy-3-(4-hydroxyphenyl)propenoate  (cytoplasm)

Urea degradation
1. allophanate hydrolase, mitochondria, EC 3.5.1.54
   Allophanate + 3 H+ + H2O → 2 CO2 + 2 Ammonium  (mitochondrion)
   Genes: maker_Scaffold_1936-snap-gene-0.28
2. urea carboxylase, EC 6.3.4.6
   ATP + Bicarbonate + Urea → ADP + Allophanate + 2 H+ + Phosphate  (cytoplasm)
   Genes: augustus_masked_Scaffold_805-abinit-gene-0.15

Valine, leucine, and isoleucine metabolism
1. 2-oxoisovalerate dehydrogenase (acylating; 3-methyl-2-oxopentanoate), mitochondrial, EC 1.2.1, 1.2.1.25
   (S)-3-Methyl-2-oxopentanoate + Coenzyme A + Nicotinamide adenine dinucleotide → (S)-2-Methylbutanoyl-CoA + CO2 + Nicotinamide adenine dinucleotide - reduced  (mitochondrion)
   Genes: maker_Scaffold_814-augustus-gene-0.25 or genemark_Scaffold_179-abinit-gene-0.24 or maker_Scaffold_635-augustus-gene-0.162

Valine, leucine and isoleucine degradation;Valine, leucine and isoleucine biosynthesis
1. branched-chain-amino-acid transaminase, chloroplast, EC 2.6.1.42
   (S)-3-Methyl-2-oxopentanoate + L-Glutamate ⇌ 2-Oxoglutarate + L-Isoleucine  (chloroplast)
   Genes: maker_Scaffold_1306-snap-gene-0.47

Pyridoxine Metabolism
1. Pyridoxamine:oxygen oxidoreductase (deaminating), EC 1.4.3.5
   H2O + O2 + Pyridoxamine → Hydrogen peroxide + Ammonium + Pyridoxal  (cytoplasm)
   Genes: maker_Scaffold_591-augustus-gene-0.61 or maker_Scaffold_593-augustus-gene-0.84

Thiamine metabolism
1. thiamine diphosphokinase, EC 2.7.6.2
   ATP + Thiamin → AMP + H+ + Thiamine diphosphate  (cytoplasm)
   Genes: genemark_Scaffold_260-abinit-gene-0.30
2. thiamine-diphosphate kinase, EC 2.7.4.15, 2.7.6.2
   ATP + Thiamine diphosphate → ADP + Thiamin triphosphate  (cytoplasm)
   Genes: genemark_Scaffold_260-abinit-gene-0.30